Shigella flexneri 2a str. 2457T (ModelSEED/ProjectNotebooks): One carbon pool by folate
Organism: Shigella flexneri 2a str. 2457T
7 reactions and 5 genes.
The model file names no subsystems; reactions are grouped by the subsystem or pathway that their identifiers have in BiGG, VMH, KEGG or MetaCyc, so a group may be only a fragment of its pathway.

- NADP + 5-Methyltetrahydrofolate ⇌ H+ + 5-10-Methylenetetrahydrofolate + NADPH in the cytosol. 5-methyltetrahydrofolate:NADP+ oxidoreductase (EC 1.5.1.20), encoded by peg_3195.
- NADP + 5-10-Methylenetetrahydrofolate ⇌ 5-10-Methenyltetrahydrofolate + NADPH in the cytosol. 5,10-methylenetetrahydrofolate:NADP+ oxidoreductase (EC 1.5.1.5), encoded by peg_442.
- 5-10-Methenyltetrahydrofolate + H2O ⇌ H+ + 10-Formyltetrahydrofolate in the cytosol. 5,10-Methenyltetrahydrofolate 5-hydrolase(decyclizing) (EC 3.5.4.9), encoded by peg_442.
- NAD + 5-Methyltetrahydrofolate ⇌ NADH + H+ + 5-10-Methylenetetrahydrofolate in the cytosol. 5-methyltetrahydrofolate:NAD+ oxidoreductase (EC 1.5.1.20), encoded by peg_3195.
- ATP + 5-Formyltetrahydrofolate → Phosphate + 5-10-Methenyltetrahydrofolate + ADP in the cytosol. 5-Formyltetrahydrofolate cyclo-ligase (ADP-forming) (EC 6.3.3.2), encoded by peg_2651.
- NADP + Tetrahydrofolate ⇌ Dihydrofolate + H+ + NADPH in the cytosol. 5,6,7,8-Tetrahydrofolate:NADP+ oxidoreductase (EC 1.5.1.3), encoded by peg_44 or peg_1549.
- NADP + Dihydrofolate ⇌ Folate + H+ + NADPH in the cytosol. Dihydrofolate:NADP+ oxidoreductase (EC 1.5.1.3), encoded by peg_44 or peg_1549.

Genes: peg_3195, peg_442, peg_2651, peg_44, peg_1549